Purine metabolism in Neisseria gonorrhoeae
Subsystem of 485.9947 (emmamglass/PATHGENN), a genome-scale metabolic model of Neisseria gonorrhoeae. It holds 65 reactions and 64 genes.
The model file names no subsystems; reactions are grouped by the subsystem or pathway that their identifiers have in BiGG, VMH, KEGG or MetaCyc, so a group may be only a fragment of its pathway.
Identifiers like arp:NIES39_E02730 are KEGG genes, often of other species, which seem to stand in for this genome's matching genes.

1. Adenylate Cyclase, Nucleus, EC 4.6.1.1
   ATP -> PPi + cAMP + H+  (cytosol)
   Genes: arp:NIES39_E02730 or metu:GNH96_15220 or rhl:LPU83_pLPU83d0820 or lep:Lepto7376_4199 or ngk:NGK_2086

2. Guanylate Cyclase, Nucleus, EC 4.6.1.1, 4.6.1.2
   GTP -> cGMP + PPi + H+  (cytosol)
   Genes: arp:NIES39_E02730 or metu:GNH96_15220 or rhl:LPU83_pLPU83d0820 or lep:Lepto7376_4199 or ngk:NGK_2086

3. Gtp Diphosphokinase, EC 2.7.6.5
   ATP + GTP <-> Guanosine 5'-triphosphate,3'-diphosphate + AMP + 2 H+  (cytosol)
   Genes: ngk:NGK_1529 or ngo:NGO1382 or psc:A458_18515

4. Guanosine-5'-Triphosphate,3'-Diphosphate Pyrophosphatase, EC 3.6.1.11, 3.6.1.40
   H2O + Guanosine 5'-triphosphate,3'-diphosphate -> Phosphate + H+ + Guanosine 3',5'-bis(diphosphate)  (cytosol)
   Genes: ngo:NGO1041 or tid:Thein_0147 or tav:G4V39_10830

5. Guanosine-3',5'-bis(diphosphate) 3'-pyrophosphohydrolase, EC 3.1.7.2
   Guanosine 3',5'-bis(diphosphate) + H2O -> GDP + PPi  (cytosol)
   Genes: ngk:NGK_1529

6. 3.6.4.9-RXN, EC 3.6.1.15, 3.6.1.3, 3.6.1.5
   H2O + ATP -> ADP + Phosphate + H+  (cytosol)
   Genes: mhaz:BHR79_08540 or ngk:NGK_1342 or ngk:NGK_1221

7. 2'-Deoxyguanosine 5'-diphosphate:oxidized-thioredoxin, EC 1.17.4.1
   GDP + trdrd <-> dGDP + H2O + trdox  (cytosol)
   Genes: nmi:NMO_1131 or ngk:NGK_1302 or noc:Noc_2527

8. Dgmp Phosphotransferase, EC 2.7.4.12, 2.7.4.8
   dGMP + ATP + H+ <-> ADP + dGDP  (cytosol)
   Genes: btg:BTB_502p06140 or pje:CRM71_01200 or ngo:NGO1310

9. Dgdp Phosphotransferase, EC 2.7.4.6
   ATP + dGDP <-> ADP + dGTP  (cytosol)
   Genes: ngo:NGO0597

10. 2'-Deoxyguanosine 5'-triphosphate diphosphohydrolase, EC 3.6.1.-, 3.6.1.19
   dGTP + H2O -> PPi + 2 H+ + dGMP  (cytosol)
   Genes: gct:GC56T3_0826 or ngo:NGO0221

11. 2'-Deoxyguanosine 5'-monophosphate phosphohydrolase, EC 3.1.3.5
   H2O + dGMP -> Deoxyguanosine + Phosphate  (cytosol)
   Genes: vpn:A21D_00711 or ncz:NCTC10294_01471 or ngo:NGO1058 or pib:BBD41_29180 or bana:BARAN1_0251 or hip:CGSHiEE_04680

12. dATP:pyruvate O2-phosphotransferase, EC 2.7.1.40
   Phosphoenolpyruvate + H+ + dGDP <-> Pyruvate + dGTP  (cytosol)
   Genes: ngo:NGO1881

13. GTP:pyruvate 2-O-phosphotransferase, EC 2.7.1.40
   GDP + Phosphoenolpyruvate + H+ <-> Pyruvate + GTP  (cytosol)
   Genes: ngo:NGO1881

14. dATP:pyruvate 2-O-phosphotransferase, EC 2.7.1.40
   Phosphoenolpyruvate + H+ + dADP <-> Pyruvate + dATP  (cytosol)
   Genes: ngo:NGO1881

15. Dadp Phosphotransferase, EC 2.7.4.6
   ATP + dADP <-> dATP + ADP  (cytosol)
   Genes: ngo:NGO0597

16. 2'-Deoxyadenosine 5'-diphosphate:oxidized-thioredoxin, EC 1.17.4.1
   ADP + trdrd <-> dADP + H2O + trdox  (cytosol)
   Genes: nmi:NMO_1131 or ngk:NGK_1302 or noc:Noc_2527

17. Atp:Damp Phosphotransferase, EC 2.7.4.11, 2.7.4.3
   ATP + H+ + dAMP <-> ADP + dADP  (cytosol)
   Genes: ngo:NGO0400

18. Sulfate Adenylyltransferase, EC 2.7.7.4
   APS + PPi -> ATP + Sulfate  (cytosol)
   Genes: maqu:Maq22A_c18930 or mee:DA075_27050 or rpa:RPA0753 or sno:Snov_3279 or est:DN752_10705 or pmob:HG718_01310 or brk:CWS35_01960 or taz:TREAZ_1731 or ngk:NGK_1004 or sen:SACE_1473

19. APS:ATP adenylyltransferase, EC 2.7.7.53
   ATP + APS -> AppppA + Sulfate + H+  (cytosol)
   Genes: pfi:PFC_04760

20. Bis(5'-Nucleosyl)-Tetraphosphatase (Symmetrical), EC 3.6.1.41
   H2O + AppppA <-> 2 ADP  (cytosol)
   Genes: ngo:NGO0231

21. ADP:ATP adenylyltransferase, EC 2.7.7.53
   ATP + ADP -> Phosphate + H+ + AppppA  (cytosol)
   Genes: pfi:PFC_04760

22. 2',3'-Cyclic GMP 3'-nucleotidohydrolase, EC 3.1.4.16
   2',3'-Cyclic GMP + H2O <-> Gp + H+  (cytosol)
   Genes: vpn:A21D_00711

23. 3'-nucleotidase (GMP), EC 3.1.3.6
   H2O + Gp -> Guanosine + Phosphate  (cytosol)
   Genes: vpn:A21D_00711

24. 5'-AMP nucleotidase, EC 3.1.3.5
   H2O + GMP <-> Phosphate + Guanosine  (cytosol)
   Genes: vpn:A21D_00711 or ncz:NCTC10294_01471 or ngo:NGO1058 or pib:BBD41_29180 or bana:BARAN1_0251 or hip:CGSHiEE_04680

25. 2',3'-Cyclic AMP 3'-nucleotidohydrolase, EC 3.1.4.16
   2',3'-Cyclic AMP + H2O <-> 3'-AMP + H+  (cytosol)
   Genes: vpn:A21D_00711

26. 3'-Adenosine monophosphate phosphohydrolase, EC 3.1.3.6
   H2O + 3'-AMP -> Phosphate + Adenosine  (cytosol)
   Genes: vpn:A21D_00711

27. 5'-Nucleotidase, EC 3.1.3.5
   H2O + AMP -> Adenosine + Phosphate  (cytosol)
   Genes: vpn:A21D_00711 or ncz:NCTC10294_01471 or ngo:NGO1058 or pib:BBD41_29180 or bana:BARAN1_0251 or hip:CGSHiEE_04680

28. 2'-Deoxyadenosine 5'-monophosphate phosphohydrolase, EC 3.1.3.5
   dAMP + H2O -> Deoxyadenosine + Phosphate  (cytosol)
   Genes: vpn:A21D_00711 or ncz:NCTC10294_01471 or ngo:NGO1058 or pib:BBD41_29180 or bana:BARAN1_0251 or hip:CGSHiEE_04680

29. Phosphoribosylaminoimidazole-Succinocarboxamide Synthetase, EC 6.3.2.6
   5'-Phosphoribosyl-4-carboxy-5-aminoimidazole + ATP + L-Aspartate -> ADP + Phosphate + 2 H+ + SAICAR  (cytosol)
   Genes: ngk:NGK_0487

30. 6-N-(1,2-Dicarboxyethyl)Amp Amp-Lyase, EC 4.3.2.2
   SAICAR <-> Fumarate + AICAR  (cytosol)
   Genes: ngk:NGK_2109 or bhm:D558_2621

31. 6-N-(1,2-dicarboxyethyl)AMP AMP-lyase, EC 4.3.2.2
   Adenylosuccinate <-> AMP + Fumarate  (cytosol)
   Genes: ngk:NGK_2109 or bhm:D558_2621

32. 10-Formyltetrahydrofolate:5'-phosphoribosyl-5-amino-4-, EC 2.1.2.3
   10-Formyltetrahydrofolate + AICAR <-> FAICAR + Tetrahydrofolate  (cytosol)
   Genes: ngk:NGK_1731

33. Phosphoribosylglycinamide Formyltransferase, EC 2.1.2.2
   10-Formyltetrahydrofolate + GAR <-> H+ + Tetrahydrofolate + N-Formyl-GAR  (cytosol)
   Genes: ngk:NGK_0286

34. Phosphoribosylformylglycinamidine Synthase, EC 6.3.5.3
   H2O + ATP + L-Glutamine + N-Formyl-GAR -> ADP + Phosphate + L-Glutamate + H+ + 5'-Phosphoribosylformylglycinamidine  (cytosol)
   Genes: ngo:NGO1183

35. Phosphoribosylformylglycinamidine Cyclo-Ligase, EC 6.3.3.1
   5'-Phosphoribosylformylglycinamidine + ATP <-> AIR + ADP + Phosphate + H+  (cytosol)
   Genes: ngo:NGO0526

36. 5-Amino-1-(5-Phospho-D-Ribosyl)Imidazole:Carbon-Dioxide Ligase (Adp-Forming), EC 6.3.4.18
   ATP + H2CO3 + AIR -> 5-phosphoribosyl-5-carboxyaminoimidazole + ADP + Phosphate + 2 H+  (cytosol)
   Genes: ngo:NGO0875

37. IMP 1,2-hydrolase (decyclizing), EC 2.1.2.3, 3.5.4.10
   FAICAR -> H2O + IMP  (cytosol)
   Genes: ngk:NGK_1731

38. IMP dehydrogenase, EC 1.1.1.205
   IMP + H2O + NAD <-> XMP + NADH + H+  (cytosol)
   Genes: ngo:NGO0799

39. Gmp Synthetase, EC 6.3.4.1, 6.3.5.2
   ATP + NH3 + XMP -> PPi + AMP + 3 H+ + GMP  (cytosol)
   Genes: ngk:NGK_2643

40. Guanylate Kinase, EC 2.7.4.8
   GMP + ATP + H+ <-> ADP + GDP  (cytosol)
   Genes: btg:BTB_502p06140 or pje:CRM71_01200 or ngo:NGO1310

41. GMP synthase, EC 6.3.5.2
   H2O + ATP + L-Glutamine + XMP -> PPi + AMP + L-Glutamate + 3 H+ + GMP  (cytosol)
   Genes: ngk:NGK_2643

42. Xanthosine 5'-Phosphate Phosphohydrolase, EC 3.1.3.5
   H2O + XMP -> Xanthosine + Phosphate  (cytosol)
   Genes: vpn:A21D_00711 or ncz:NCTC10294_01471 or ngo:NGO1058 or pib:BBD41_29180 or bana:BARAN1_0251 or hip:CGSHiEE_04680

43. 5'-AMP nucleotidase, EC 3.1.3.5, 3.1.3.99
   H2O + IMP <-> Inosine + Phosphate  (cytosol)
   Genes: vpn:A21D_00711 or ncz:NCTC10294_01471 or ngo:NGO1058 or pib:BBD41_29180 or bana:BARAN1_0251 or hip:CGSHiEE_04680

44. ADENYLOSUCCINATE-SYNTHASE-RXN, EC 6.3.4.4
   GTP + L-Aspartate + IMP -> Phosphate + GDP + 2 H+ + Adenylosuccinate  (cytosol)
   Genes: ngo:NGO0398

45. Diphosphate 5-Phospho-Alpha-D-Ribosyltransferase, EC 2.4.2.22, 2.4.2.7, 2.4.2.8
   Guanine + PRPP -> PPi + H+ + GMP  (cytosol)
   Genes: nmn:NMCC_1572 or nmp:NMBB_2352 or smd:Smed_1386

46. 1-(5'-Phosphoribosyl)-5-Amino-4-Imidazolecarboxamide:Pyrophosphate Phosphoribosyltransferase, EC 2.4.2.7
   5-Amino-4-imidazolecarboxyamide + PRPP -> AICAR + PPi + H+  (cytosol)
   Genes: nmn:NMCC_1572

47. Glutamine Ribosylpyrophosphate 5-Phosphate Amidotransferase, EC 2.4.2.14
   H2O + L-Glutamine + PRPP -> 5-Phosphoribosylamine + PPi + L-Glutamate + H+  (cytosol)
   Genes: ngo:NGO0263 or metc:MTCT_0573

48. Phosphoribosylglycinamide Synthetase, EC 6.3.4.13
   ATP + Glycine + 5-Phosphoribosylamine -> ADP + Phosphate + H+ + GAR  (cytosol)
   Genes: ngk:NGK_2312

49. XTP pyrophosphohydrolase, EC 3.6.1.-, 3.6.1.19, 3.6.1.66
   XTP + H2O -> PPi + 2 H+ + XMP  (cytosol)
   Genes: gct:GC56T3_0826 or ngo:NGO0221

50. GTP diphosphohydrolase (diphosphate-forming), EC 3.6.1.19, 3.6.1.8
   H2O + GTP -> PPi + 2 H+ + GMP  (cytosol)
   Genes: gct:GC56T3_0826 or ngo:NGO0221

51. Adenylylsulfate Kinase, EC 2.7.1.25
   ATP + APS <-> ADP + 3-phosphoadenylylsulfate + H+  (cytosol)
   Genes: rpa:RPA0753 or sno:Snov_3279 or pmob:HG718_01310 or brk:CWS35_01960 or taz:TREAZ_1731

52. Amp Phosphoribohydrolase, EC 3.2.2.4
   H2O + AMP <-> alpha-D-Ribose 5-phosphate + Adenine  (cytosol)
   Genes: awd:AWOD_I_0577

53. ADENPRIBOSYLTRAN-RXN, EC 2.4.2.7, 2.4.2.8
   Adenine + PRPP -> PPi + AMP + H+  (cytosol)
   Genes: nmn:NMCC_1572 or nmp:NMBB_2352

54. Adenine aminohydrolase, EC 3.5.4.2
   H2O + H+ + Adenine <-> HYXN + NH3  (cytosol)
   Genes: acin:CBP34_04590

55. Hypoxanthine Phosphoribosyltransferase, EC 2.4.2.8
   PRPP + HYXN -> PPi + H+ + IMP  (cytosol)
   Genes: nmp:NMBB_2352

56. Xmp:Pyrophosphate Phosphoribosyltransferase, EC 2.4.2.22, 2.4.2.8
   XAN + PRPP -> PPi + H+ + XMP  (cytosol)
   Genes: nmp:NMBB_2352 or smd:Smed_1386

57. Adp-Ribose Pyrophosphatase, EC 3.6.1.-, 3.6.1.13, 3.6.1.21
   ADPribose + H2O -> AMP + 2 H+ + ribose-5-phosphate  (cytosol)
   Genes: ngk:NGK_0950

58. ATP:IDP phosphotransferase, EC 2.7.4.6
   IDP + ATP <-> ADP + ITP  (cytosol)
   Genes: ngo:NGO0597

59. Inosine 5'-triphosphate pyrophosphohydrolase, EC 3.6.1.-, 3.6.1.19, 3.6.1.8
   ITP + H2O -> PPi + 2 H+ + IMP  (cytosol)
   Genes: gct:GC56T3_0826 or ngo:NGO0221

60. ATP:ADP phosphatransferase
   ->
   Genes: ngo:NGO0597 Closed in the default model.

61. Gdp Phosphotransferase, EC 2.7.4.6
   ATP + GDP <-> ADP + GTP  (cytosol)
   Genes: ngo:NGO0597

62. Atp:Didp Phosphotransferase, EC 2.7.4.6
   dIDP + ATP <-> dITP + ADP  (cytosol)
   Genes: ngo:NGO0597

63. 2'-Deoxyinosine-5'-triphosphate pyrophosphohydrolase, EC 3.6.1.-, 3.6.1.19
   dITP + H2O -> dIMP + PPi + 2 H+  (cytosol)
   Genes: gct:GC56T3_0826 or ngo:NGO0221

64. Adenylokinase, EC 2.7.4.3
   ATP + AMP + H+ <-> 2 ADP  (cytosol)
   Genes: ngo:NGO0400

65. 5-carboxyamino-1-(5-phospho-D-ribosyl)imidazole carboxymutase, EC 5.4.99.18
   5'-Phosphoribosyl-4-carboxy-5-aminoimidazole -> H+ + 5-phosphoribosyl-5-carboxyaminoimidazole  (cytosol)
   Genes: ngo:NGO0748

Genes: arp:NIES39_E02730, metu:GNH96_15220, rhl:LPU83_pLPU83d0820, lep:Lepto7376_4199, ngk:NGK_2086, ngk:NGK_2109, bhm:D558_2621, ngk:NGK_1529, ngo:NGO1382, psc:A458_18515, ngo:NGO0526, mhaz:BHR79_08540, ngk:NGK_1342, ngk:NGK_1221, nmi:NMO_1131, ngk:NGK_1302, noc:Noc_2527, ngo:NGO0799, btg:BTB_502p06140, pje:CRM71_01200, ngo:NGO1310, ngk:NGK_2643, maqu:Maq22A_c18930, mee:DA075_27050, rpa:RPA0753, sno:Snov_3279, est:DN752_10705, pmob:HG718_01310, brk:CWS35_01960, taz:TREAZ_1731, ngk:NGK_1004, sen:SACE_1473, pfi:PFC_04760, vpn:A21D_00711, ncz:NCTC10294_01471, ngo:NGO1058, pib:BBD41_29180, bana:BARAN1_0251, hip:CGSHiEE_04680, ngk:NGK_0487, ngk:NGK_0286, nmn:NMCC_1572, nmp:NMBB_2352, smd:Smed_1386, ngo:NGO0263, metc:MTCT_0573, gct:GC56T3_0826, ngo:NGO0221, ngo:NGO0875, acin:CBP34_04590, awd:AWOD_I_0577, ngo:NGO0231, ngk:NGK_2312, ngk:NGK_0950, ngo:NGO1041, tid:Thein_0147, tav:G4V39_10830, ngk:NGK_1731, ngo:NGO0597, ngo:NGO0400, ngo:NGO1183, ngo:NGO0398, ngo:NGO1881, ngo:NGO0748